One subsystem of Path2Models BMID000000140950, a genome-scale metabolic model of Blastococcus saxobsidens (strain DD2): 6 reactions and 11 genes.
The model assigns no subsystems; reactions are grouped by the KEGG pathway of their KEGG reaction, so a group may be only a fragment of its pathway. Arrows are two-way because the pipeline did not curate directions.

- H2O + citraconate(2-) <=> D-erythro-3-methylmalate(2-) in the intracellular. R03898 (EC 4.2.1.35), encoded by BLASA_3833 or BLASA_3834. KEGG R03898.
- NADH(2-) + CO(2) + 2-oxobutanoate <=> D-erythro-3-methylmalate(2-) + NAD(+) in the intracellular. (2R,3S)-3-methylmalate:NAD+ oxidoreductase (EC 1.1.1.85, 1.1.1.n5), encoded by BLASA_3366 or BLASA_3844. KEGG R00994.
- H2O + citraconate(2-) <=> D-citramalate(2-) in the intracellular. (R)-2-Methylmalate hydro-lyase (EC 4.2.1.35), encoded by BLASA_3833 or BLASA_3834. KEGG R03896.
- H(+) + 2 pyruvate <=> CO(2) + 2-acetyllactate in the intracellular. pyruvate:pyruvate acetaldehydetransferase (decarboxylating) (EC 2.2.1.6, 4.1.3.18), encoded by BLASA_0438 or BLASA_0992 or BLASA_3850 or BLASA_3851. KEGG R00006, R00226.
- 2 pyruvate <=> 4-hydroxy-4-methyl-2-oxoglutarate(2-) in the intracellular. 4-hydroxy-4-methyl-2-oxoglutarate pyruvate-lyase (pyruvate-forming) (EC 4.1.3.17), encoded by BLASA_2604. KEGG R00008.
- CoA + itaconate(2-) + ATP <=> itaconyl-CoA(5-) + ADP + phosphate in the intracellular. Itaconate:CoA ligase (ADP-forming) (EC 6.2.1.5), encoded by BLASA_4218 or BLASA_4219. KEGG R02404.

Genes: BLASA_3833, BLASA_3834, BLASA_3366, BLASA_3844, BLASA_0438, BLASA_0992, BLASA_3850, BLASA_3851, BLASA_2604, BLASA_4218, BLASA_4219

Subsystem: C5-Branched dibasic acid metabolism